GCA_000012845.1 (dienerlab/2026_strain_course): GDP-mannose biosynthesis
Organism: an organism or community that the file does not name
7 reactions and 2 genes.

1. D-glucose-6-phosphate aldose-ketose-isomerase (rxn00558_c0), EC 5.3.1.9
   D-glucose-6-phosphate ⇌ D-fructose-6-phosphate  (cytosol)
   Genes: CP000140_1_146

2. D-mannose-6-phosphate aldose-ketose-isomerase (rxn00559_c0), EC 5.3.1.8
   D-mannose-6-phosphate ⇌ D-fructose-6-phosphate  (cytosol)

3. beta-D-Glucose 6-phosphate ketol-isomerase (rxn02380_c0), EC 5.3.1.9
   beta-D-Glucose 6-phosphate ⇌ D-fructose-6-phosphate  (cytosol)
   Genes: CP000140_1_146

4. D-Mannose 6-phosphate 1,6-phosphomutase (rxn01329_c0), EC 5.4.2.8
   D-mannose-6-phosphate ⇌ D-Mannose1-phosphate  (cytosol)
   Genes: CP000140_1_2129

5. alpha-D-Glucose 6-phosphate ketol-isomerase (rxn01977_c0), EC 5.3.1.9
   D-glucose-6-phosphate ⇌ beta-D-Glucose 6-phosphate  (cytosol)
   Genes: CP000140_1_146

6. D-mannose-6-phosphate aldose-ketose-isomerase (rxn15270_c0), EC 5.3.1.8
   D-mannose-6-phosphate ⇌ 6-O-phosphonato-beta-D-fructofuranose  (cytosol)

7. alpha-D-Glucose 6-phosphate ketol-isomerase (rxn15364_c0), EC 5.3.1.9
   6-O-phosphonato-alpha-D-glucopyranose ⇌ 6-O-phosphonato-beta-D-fructofuranose  (cytosol)
   Genes: CP000140_1_146